Caprolactam degradation in Legionella pneumophila subsp. pneumophila (strain Philadelphia 1 / ATCC 33152 / DSM 7513)
Subsystem of Path2Models BMID000000142464, a genome-scale metabolic model of Legionella pneumophila subsp. pneumophila (strain Philadelphia 1 / ATCC 33152 / DSM 7513). It holds 2 reactions and 2 genes.
The model assigns no subsystems; reactions are grouped by the KEGG pathway of their KEGG reaction, so a group may be only a fragment of its pathway. Arrows are two-way because the pipeline did not curate directions.

1. (S)-3-hydroxyacyl-CoA:NAD+ oxidoreductase, EC 1.1.1.157, 1.1.1.35
   H(+) + NADH(2-) + 3-oxoadipyl-CoA(5-) <=> 3-hydroxyadipyl-CoA + NAD(+)  (intracellular)
   Genes: LPE509_01245 or LPE509_01600
   KEGG R06941

2. (3S)-3-hydroxyacyl-CoA hydro-lyase, EC 4.2.1.17
   H2O + 2,3-didehydroadipoyl-CoA <=> 3-hydroxyadipyl-CoA  (intracellular)
   Genes: LPE509_01600
   KEGG R06942

Genes: LPE509_01245, LPE509_01600